One subsystem of BiGGr 562_46745, a genome-scale metabolic model of Escherichia coli (genome 562.46745): 246 reactions and 26 genes (part 2 of 2).
The model file names no subsystems; reactions are grouped by the subsystem or pathway that their identifiers have in BiGG, VMH, KEGG or MetaCyc, so a group may be only a fragment of its pathway.

- CDP-1,2-dioctadecanoylglycerol + H2O => 1,2-dioctadecanoyl-sn-glycerol 3-phosphate + cytidine 5'-monophosphate(2-) + 2 hydron in the cytosol. CDP-Diacylglycerol pyrophostatase (n-C18:0), encoded by JBPOLEAL_05151.
- CDP-1,2-ditetradecanoylglycerol + H2O => cytidine 5'-monophosphate(2-) + 2 hydron + 1,2-dimyrsitoylphosphatidate(2-) in the cytosol. CDP-Diacylglycerol pyrophostatase (n-C14:0), encoded by JBPOLEAL_05151.
- CDP-1,2-dioctadec-11-enoylglycerol + L-serine => Phosphatidylserine (dioctadec-11-enoyl, n-C18:1) + cytidine 5'-monophosphate(2-) + hydron in the cytosol. Phosphatidylserine syntase (n-C18:1), encoded by JBPOLEAL_01253.
- CDP-1,2-dihexadec-9-enoylglycerol + L-serine => Phosphatidylserine (dihexadec-9-enoyl, n-C16:1) + cytidine 5'-monophosphate(2-) + hydron in the cytosol. Phosphatidylserine syntase (n-C16:1), encoded by JBPOLEAL_01253.
- CDP-dipalmitoyl-sn-glycerol(2-) + L-serine => Phosphatidylserine (dihexadecanoyl, n-C16:0) + cytidine 5'-monophosphate(2-) + hydron in the cytosol. Phosphatidylserine syntase (n-C16:0), encoded by JBPOLEAL_01253.
- CDP-1,2-ditetradec-7-enoylglycerol + L-serine => Phosphatidylserine (ditetradec-7-enoyl, n-C14:1) + cytidine 5'-monophosphate(2-) + hydron in the cytosol. Phosphatidylserine syntase (n-C14:1), encoded by JBPOLEAL_01253.
- 1-(sn-glycero-3-O-phosphonato)-1D-myo-inositol + H2O => sn-glycerol 3-phosphate(2-) + hydron + myo-inositol in the cytosol. Glycerophosphodiester phosphodiesterase (Glycerophosphoinositol) (EC 3.1.4.44), encoded by JBPOLEAL_00388.
- choline alfoscerate + H2O => choline + sn-glycerol 3-phosphate(2-) + hydron in the periplasm. Glycerophosphodiester phosphodiesterase (Glycerophosphocholine) (EC 3.1.4.2, 3.1.4.46), encoded by JBPOLEAL_01595.
- 1-(sn-glycero-3-O-phosphonato)-1D-myo-inositol + H2O => sn-glycerol 3-phosphate(2-) + hydron + myo-inositol in the periplasm. Glycerophosphodiester phosphodiesterase (Glycerophosphoinositol) (EC 3.1.4.44), encoded by JBPOLEAL_01595.
- sn-glycero-3-phosphoserine(1-) + H2O => sn-glycerol 3-phosphate(2-) + hydron + L-serine in the periplasm. Glycerophosphodiester phosphodiesterase (Glycerophosphoserine) (EC 3.1.4.46), encoded by JBPOLEAL_01595.
- Phosphatidylethanolamine (ditetradecanoyl, n-C14:0) + H2O => PE(0:0/14:0) + hydron + tetradecanoate in the periplasm. Phospholipase A1 (phosphatidylethanolamine, n-C14:0) (periplasm), encoded by JBPOLEAL_05253.
- PE(0:0/14:0) + H2O => glycerophosphatidylethanolamine + hydron + tetradecanoate in the cytosol. Lysophospholipase L2 (2-acylglycerophosphoethanolamine, n-C14:0), encoded by JBPOLEAL_05249.
- H2O + 1,2-dihexadecanoyl-sn-glycero-3-phosphoethanolamine zwitterion => 2-hexadecanoyl-sn-glycero-3-phosphoethanolamine zwitterion + hydron + hexadecanoate in the periplasm. Phospholipase A1 (phosphatidylethanolamine, n-C16:0) (periplasm) (EC 3.1.1.32), encoded by JBPOLEAL_05253.
- Phosphatidylethanolamine (dihexadec-9enoyl, n-C16:1) + H2O => 2-Acyl-sn-glycero-3-phosphoethanolamine (n-C16:1) + hydron + palmitoleate in the periplasm. Phospholipase A1 (phosphatidylethanolamine, n-C16:1) (periplasm), encoded by JBPOLEAL_05253.
- 2-octadecanoyl-sn-glycero-3-phosphoethanolamine + H2O => glycerophosphatidylethanolamine + hydron + octadecanoate in the cytosol. Lysophospholipase L2 (2-acylglycerophosphoethanolamine, n-C18:0) (EC 3.1.1.5), encoded by JBPOLEAL_05249.
- 2-Acyl-sn-glycero-3-phosphoglycerol (n-C16:1) + H2O => sn-glycero-3-phosphoglycerol(1-) + hydron + palmitoleate in the cytosol. Lysophospholipase L2 (2-acylglycerophosphoglycerol, n-C16:1), encoded by JBPOLEAL_05249.
- 2-Acyl-sn-glycero-3-phosphoglycerol (n-C18:1) + H2O => sn-glycero-3-phosphoglycerol(1-) + hydron + oleate in the cytosol. Lysophospholipase L2 (2-acylglycerophosphoglycerol, n-C18:1), encoded by JBPOLEAL_05249.
- 2-Acyl-sn-glycero-3-phosphoethanolamine (n-C14:1) + H2O => glycerophosphatidylethanolamine + hydron + myristoleate in the cytosol. Lysophospholipase L2 (2-acylglycerophosphoethanolamine, n-C14:1), encoded by JBPOLEAL_05249.
- 2-Acyl-sn-glycero-3-phosphoethanolamine (n-C16:1) + H2O => glycerophosphatidylethanolamine + hydron + palmitoleate in the cytosol. Lysophospholipase L2 (2-acylglycerophosphoethanolamine, n-C16:1), encoded by JBPOLEAL_05249.
- 2-Acyl-sn-glycero-3-phosphoethanolamine (n-C18:1) + H2O => glycerophosphatidylethanolamine + hydron + oleate in the cytosol. Lysophospholipase L2 (2-acylglycerophosphoethanolamine, n-C18:1), encoded by JBPOLEAL_05249.
- 2-Acyl-sn-glycero-3-phosphoglycerol (n-C18:0) + H2O => sn-glycero-3-phosphoglycerol(1-) + hydron + octadecanoate in the cytosol. Lysophospholipase L2 (2-acylglycerophosphoglycerol, n-C18:0), encoded by JBPOLEAL_05249.
- 2-Acyl-sn-glycero-3-phosphoglycerol (n-C14:1) + H2O => sn-glycero-3-phosphoglycerol(1-) + hydron + myristoleate in the cytosol. Lysophospholipase L2 (2-acylglycerophosphoglycerol, n-C14:1), encoded by JBPOLEAL_05249.
- Phosphatidylethanolamine (didodecanoyl, n-C12:0) + H2O => 2-Acyl-sn-glycero-3-phosphoethanolamine (n-C12:0) + dodecanoate + hydron in the periplasm. Phospholipase A1 (phosphatidylethanolamine, n-C12:0) (periplasm), encoded by JBPOLEAL_05253.
- Phosphatidylethanolamine (dioctadec-11-enoyl, n-C18:1) + H2O => 2-Acyl-sn-glycero-3-phosphoethanolamine (n-C18:1) + hydron + oleate in the periplasm. Phospholipase A1 (phosphatidylethanolamine, n-C18:1) (periplasm), encoded by JBPOLEAL_05253.
- Phosphatidylglycerophosphate (ditetradecanoyl, n-C14:0) + H2O => Phosphatidylglycerol (ditetradecanoyl, n-C14:0) + phosphate in the periplasm. Phosphatidylglycerol phosphate phosphatase (periplasm, n-C14:0), encoded by JBPOLEAL_04203 or JBPOLEAL_02849.
- Phosphatidylglycerol (ditetradecanoyl, n-C14:0) + H2O => 2-Acyl-sn-glycero-3-phosphoglycerol (n-C14:0) + hydron + tetradecanoate in the periplasm. Phospholipase A1 (phosphatidylglycerol, n-C14:0) (periplasm), encoded by JBPOLEAL_05253.
- Phosphatidylglycerol (ditetradecanoyl, n-C14:0) + H2O => 1-tetradecanoyl-sn-glycero-3-phospho-(1'-sn-glycerol)(1-) + hydron + tetradecanoate in the periplasm. Phospholipase A2 (phosphatidylglycerol, n-C14:0) (periplasm), encoded by JBPOLEAL_05253.
- 1-tetradecanoyl-sn-glycero-3-phospho-(1'-sn-glycerol)(1-) + H2O => sn-glycero-3-phosphoglycerol(1-) + hydron + tetradecanoate in the periplasm. Lysophospholipase L1 (2-acylglycerophosphoglycerol, n-C14:0) (periplasm), encoded by JBPOLEAL_04117.
- sn-glycero-3-phosphoglycerol(1-) + H2O => sn-glycerol 3-phosphate(2-) + glycerol + hydron in the periplasm. Glycerophosphodiester phosphodiesterase (Glycerophosphoglycerol) (EC 3.1.4.46), encoded by JBPOLEAL_01595.
- 2 Phosphatidylglycerol (dioctadecanoyl, n-C18:0) <=> Cardiolipin (tetraoctadecanoyl, n-C18:0) + glycerol in the periplasm. Cardiolipin synthase (periplasmic, n-C18:0), encoded by JBPOLEAL_02947 or JBPOLEAL_03797.
- Cardiolipin (tetraoctadecanoyl, n-C18:0) + H2O => 1,2-dioctadecanoyl-sn-glycerol 3-phosphate + Phosphatidylglycerol (dioctadecanoyl, n-C18:0) + hydron in the periplasm. Cardiolipin hydrolase (periplasm, n-C18:0), no gene assigned.
- 1,2-dioctadecanoyl-sn-glycerol 3-phosphate + H2O => 1,2-dioctadecanoyl-sn-glycerol + phosphate in the periplasm. Phosphatidate phosphatase (periplasmic, n-C18:0), encoded by JBPOLEAL_02849.
- 1,2-dioctadecanoyl-sn-glycerol 3-phosphate + H2O => 1-stearoyl-sn-glycero-3-phosphate(2-) + hydron + octadecanoate in the periplasm. Phospholipase A2 (phosphatidate, n-C18:0) (periplasm), encoded by JBPOLEAL_05253.
- 1-stearoyl-sn-glycero-3-phosphate(2-) + H2O => sn-glycerol 3-phosphate(2-) + hydron + octadecanoate in the periplasm. Lysophospholipase L1 (2-acylglycerophosphotidate, n-C18:0) (periplasm) (EC 3.1.1.5), encoded by JBPOLEAL_04117.
- 1,2-dioctadecanoyl-sn-glycerol 3-phosphate + H2O => 2-octadecanoyl-sn-glycerol 3-phosphate + octadecanoate in the periplasm. Phospholipase A1 (phosphatidate, n-C18:0) (periplasm), encoded by JBPOLEAL_05253.
- Phosphatidylglycerol (dioctadecanoyl, n-C18:0) + H2O => 2-Acyl-sn-glycero-3-phosphoglycerol (n-C18:0) + hydron + octadecanoate in the periplasm. Phospholipase A1 (phosphatidylglycerol, n-C18:0) (periplasm), encoded by JBPOLEAL_05253.
- Phosphatidylglycerol (dioctadecanoyl, n-C18:0) + H2O => 1-octadecanoyl-sn-glycero-3-phospho-(1'-sn-glycerol)(1-) + hydron + octadecanoate in the periplasm. Phospholipase A2 (phosphatidylglycerol, n-C18:0) (periplasm), encoded by JBPOLEAL_05253.
- 1-octadecanoyl-sn-glycero-3-phospho-(1'-sn-glycerol)(1-) + H2O => sn-glycero-3-phosphoglycerol(1-) + hydron + octadecanoate in the periplasm. Lysophospholipase L1 (2-acylglycerophosphoglycerol, n-C18:0) (periplasm), encoded by JBPOLEAL_04117.
- 2 Phosphatidylglycerol (dioctadec-11-enoyl, n-C18:1) <=> Cardiolipin (tetraoctadec-11-enoyl, n-C18:1) + glycerol in the periplasm. Cardiolipin synthase (periplasmic, n-C18:1), encoded by JBPOLEAL_02947 or JBPOLEAL_03797.
- Cardiolipin (tetraoctadec-11-enoyl, n-C18:1) + H2O => 1,2-dioctadec-11-enoyl-sn-glycerol 3-phosphate + Phosphatidylglycerol (dioctadec-11-enoyl, n-C18:1) + hydron in the periplasm. Cardiolipin hydrolase (periplasm, n-C18:1), no gene assigned.
- 1,2-dioctadec-11-enoyl-sn-glycerol 3-phosphate + H2O => 2-octadec-11-enoyl-sn-glycerol 3-phosphate + oleate in the periplasm. Phospholipase A1 (phosphatidate, n-C18:1) (periplasm), encoded by JBPOLEAL_05253.
- 1,2-dioctadec-11-enoyl-sn-glycerol 3-phosphate + H2O => 1-octadec-11-enoyl-sn-glycerol 3-phosphate + hydron + oleate in the periplasm. Phospholipase A2 (phosphatidate, n-C18:1) (periplasm), encoded by JBPOLEAL_05253.
- 1-octadec-11-enoyl-sn-glycerol 3-phosphate + H2O => sn-glycerol 3-phosphate(2-) + hydron + oleate in the periplasm. Lysophospholipase L1 (2-acylglycerophosphotidate, n-C18:1) (periplasm), encoded by JBPOLEAL_04117.
- 1,2-dioctadec-11-enoyl-sn-glycerol 3-phosphate + H2O => 1,2-di-[(11Z)-octadecenoyl]glycerol + phosphate in the periplasm. Phosphatidate phosphatase (periplasmic, n-C18:1), encoded by JBPOLEAL_02849.
- Phosphatidylglycerol (dioctadec-11-enoyl, n-C18:1) + H2O => 2-Acyl-sn-glycero-3-phosphoglycerol (n-C18:1) + hydron + oleate in the periplasm. Phospholipase A1 (phosphatidylglycerol, n-C18:1) (periplasm), encoded by JBPOLEAL_05253.
- Phosphatidylglycerol (dioctadec-11-enoyl, n-C18:1) + H2O => 1-Acyl-sn-glycero-3-phosphoglycerol (n-C18:1) + hydron + oleate in the periplasm. Phospholipase A2 (phosphatidylglycerol, n-C18:1) (periplasm), encoded by JBPOLEAL_05253.
- 1-Acyl-sn-glycero-3-phosphoglycerol (n-C18:1) + H2O => sn-glycero-3-phosphoglycerol(1-) + hydron + oleate in the periplasm. Lysophospholipase L1 (2-acylglycerophosphoglycerol, n-C18:1) (periplasm), encoded by JBPOLEAL_04117.
- 2 Phosphatidylglycerol (didodecanoyl, n-C12:0) <=> Cardiolipin (tetradodecanoyl, n-C12:0) + glycerol in the periplasm. Cardiolipin synthase (periplasmic, n-C12:0), encoded by JBPOLEAL_03797 or JBPOLEAL_02947.
- Cardiolipin (tetradodecanoyl, n-C12:0) + H2O => 1,2-didodecanoyl-sn-glycerol 3-phosphate + Phosphatidylglycerol (didodecanoyl, n-C12:0) + hydron in the periplasm. Cardiolipin hydrolase (periplasm, n-C12:0), no gene assigned.
- 1,2-didodecanoyl-sn-glycerol 3-phosphate + H2O => 1,2-dilauroyl-sn-glycerol + phosphate in the periplasm. Phosphatidate phosphatase (periplasmic, n-C12:0), encoded by JBPOLEAL_02849.
- 1,2-didodecanoyl-sn-glycerol 3-phosphate + H2O => 1-lauroyl-sn-glycerol 3-phosphate(2-) + dodecanoate + hydron in the periplasm. Phospholipase A2 (phosphatidate, n-C12:0) (periplasm), encoded by JBPOLEAL_05253.
- 1-lauroyl-sn-glycerol 3-phosphate(2-) + H2O => dodecanoate + sn-glycerol 3-phosphate(2-) + hydron in the periplasm. Lysophospholipase L1 (2-acylglycerophosphotidate, n-C12:0) (periplasm) (EC 3.1.1.5), encoded by JBPOLEAL_04117.
- 1,2-didodecanoyl-sn-glycerol 3-phosphate + H2O => 2-dodecanoyl-sn-glycerol 3-phosphate + dodecanoate in the periplasm. Phospholipase A1 (phosphatidate, n-C12:0) (periplasm), encoded by JBPOLEAL_05253.
- Phosphatidylglycerol (didodecanoyl, n-C12:0) + H2O => 2-Acyl-sn-glycero-3-phosphoglycerol (n-C12:0) + dodecanoate + hydron in the periplasm. Phospholipase A1 (phosphatidylglycerol, n-C12:0) (periplasm), encoded by JBPOLEAL_05253.
- Phosphatidylglycerol (didodecanoyl, n-C12:0) + H2O => 1-Acyl-sn-glycero-3-phosphoglycerol (n-C12:0) + dodecanoate + hydron in the periplasm. Phospholipase A2 (phosphatidylglycerol, n-C12:0) (periplasm), encoded by JBPOLEAL_05253.
- 1-Acyl-sn-glycero-3-phosphoglycerol (n-C12:0) + H2O => dodecanoate + sn-glycero-3-phosphoglycerol(1-) + hydron in the periplasm. Lysophospholipase L1 (2-acylglycerophosphoglycerol, n-C12:0) (periplasm), encoded by JBPOLEAL_04117.
- 2 Phosphatidylglycerol (dihexadecanoyl, n-C16:0) <=> Cardiolipin (tetrahexadecanoyl, n-C16:0) + glycerol in the periplasm. Cardiolipin synthase (periplasmic, n-C16:0), encoded by JBPOLEAL_03797 or JBPOLEAL_02947.
- Cardiolipin (tetrahexadecanoyl, n-C16:0) + H2O => Phosphatidylglycerol (dihexadecanoyl, n-C16:0) + hydron + 1,2-dihexadecanoyl-sn-glycerol-3-phosphate(2-) in the periplasm. Cardiolipin hydrolase (periplasm, n-C16:0), no gene assigned.
- Phosphatidylglycerol (dihexadecanoyl, n-C16:0) + H2O => 1-hexadecanoyl-sn-glycero-3-phospho-(1'-sn-glycerol)(1-) + hydron + hexadecanoate in the periplasm. Phospholipase A2 (phosphatidylglycerol, n-C16:0) (periplasm), encoded by JBPOLEAL_05253.
- 1-hexadecanoyl-sn-glycero-3-phospho-(1'-sn-glycerol)(1-) + H2O => sn-glycero-3-phosphoglycerol(1-) + hydron + hexadecanoate in the periplasm. Lysophospholipase L1 (2-acylglycerophosphoglycerol, n-C16:0) (periplasm), encoded by JBPOLEAL_04117.
- Phosphatidylglycerol (dihexadecanoyl, n-C16:0) + H2O => 2-Acyl-sn-glycero-3-phosphoglycerol (n-C16:0) + hydron + hexadecanoate in the periplasm. Phospholipase A1 (phosphatidylglycerol, n-C16:0) (periplasm), encoded by JBPOLEAL_05253.
- H2O + 1,2-dihexadecanoyl-sn-glycerol-3-phosphate(2-) => 1,2-dipalmitoyl-sn-glycerol + phosphate in the periplasm. Phosphatidate phosphatase (periplasmic, n-C16:0) (EC 3.1.3.4), encoded by JBPOLEAL_02849.
- H2O + 1,2-dihexadecanoyl-sn-glycerol-3-phosphate(2-) => 1-palmitoyl-sn-glycerol 3-phosphate(2-) + hydron + hexadecanoate in the periplasm. Phospholipase A2 (phosphatidate, n-C16:0) (periplasm) (EC 3.1.1.4), encoded by JBPOLEAL_05253.
- 1-palmitoyl-sn-glycerol 3-phosphate(2-) + H2O => sn-glycerol 3-phosphate(2-) + hydron + hexadecanoate in the periplasm. Lysophospholipase L1 (2-acylglycerophosphotidate, n-C16:0) (periplasm) (EC 3.1.1.5), encoded by JBPOLEAL_04117.
- H2O + 1,2-dihexadecanoyl-sn-glycerol-3-phosphate(2-) => 2-hexadecanoyl-sn-glycerol 3-phosphate + hexadecanoate in the periplasm. Phospholipase A1 (phosphatidate, n-C16:0) (periplasm), encoded by JBPOLEAL_05253.
- 2 Phosphatidylglycerol (dihexadec-9-enoyl, n-C16:1) <=> Cardiolipin (tetrahexadec-9-enoyl, n-C16:1) + glycerol in the periplasm. Cardiolipin synthase (periplasmic, n-C16:1), encoded by JBPOLEAL_02947 or JBPOLEAL_03797.
- Cardiolipin (tetrahexadec-9-enoyl, n-C16:1) + H2O => 1,2-dihexadec-9-enoyl-sn-glycerol 3-phosphate + Phosphatidylglycerol (dihexadec-9-enoyl, n-C16:1) + hydron in the periplasm. Cardiolipin hydrolase (periplasm, n-C16:1), no gene assigned.
- 1,2-dihexadec-9-enoyl-sn-glycerol 3-phosphate + H2O => 1,2-di-palmitoleoyl-2-sn-glycerol + phosphate in the periplasm. Phosphatidate phosphatase (periplasmic, n-C16:1), encoded by JBPOLEAL_02849.
- 1,2-dihexadec-9-enoyl-sn-glycerol 3-phosphate + H2O => 1-hexadec-9-enoyl-sn-glycerol 3-phosphate + hydron + palmitoleate in the periplasm. Phospholipase A2 (phosphatidate, n-C16:1) (periplasm), encoded by JBPOLEAL_05253.
- 1-hexadec-9-enoyl-sn-glycerol 3-phosphate + H2O => sn-glycerol 3-phosphate(2-) + hydron + palmitoleate in the periplasm. Lysophospholipase L1 (2-acylglycerophosphotidate, n-C16:1) (periplasm), encoded by JBPOLEAL_04117.
- 1,2-dihexadec-9-enoyl-sn-glycerol 3-phosphate + H2O => 2-hexadec-9-enoyl-sn-glycerol 3-phosphate + palmitoleate in the periplasm. Phospholipase A1 (phosphatidate, n-C16:1) (periplasm), encoded by JBPOLEAL_05253.
- Phosphatidylglycerol (dihexadec-9-enoyl, n-C16:1) + H2O => 2-Acyl-sn-glycero-3-phosphoglycerol (n-C16:1) + hydron + palmitoleate in the periplasm. Phospholipase A1 (phosphatidylglycerol, n-C16:1) (periplasm), encoded by JBPOLEAL_05253.
- Phosphatidylglycerol (dihexadec-9-enoyl, n-C16:1) + H2O => 1-Acyl-sn-glycero-3-phosphoglycerol (n-C16:1) + hydron + palmitoleate in the periplasm. Phospholipase A2 (phosphatidylglycerol, n-C16:1) (periplasm), encoded by JBPOLEAL_05253.
- 1-Acyl-sn-glycero-3-phosphoglycerol (n-C16:1) + H2O => sn-glycero-3-phosphoglycerol(1-) + hydron + palmitoleate in the periplasm. Lysophospholipase L1 (2-acylglycerophosphoglycerol, n-C16:1) (periplasm), encoded by JBPOLEAL_04117.
- 2 Phosphatidylglycerol (ditetradecanoyl, n-C14:0) <=> Cardiolipin (tetratetradecanoyl, n-C14:0) + glycerol in the periplasm. Cardiolipin synthase (periplasmic, n-C14:0), encoded by JBPOLEAL_02947 or JBPOLEAL_03797.
- Cardiolipin (tetratetradecanoyl, n-C14:0) + H2O => Phosphatidylglycerol (ditetradecanoyl, n-C14:0) + hydron + 1,2-dimyrsitoylphosphatidate(2-) in the periplasm. Cardiolipin hydrolase (periplasm, n-C14:0), no gene assigned.
- H2O + 1,2-dimyrsitoylphosphatidate(2-) => 1,2 ditetradecanoylglycerol + phosphate in the periplasm. Phosphatidate phosphatase (periplasmic, n-C14:0), encoded by JBPOLEAL_02849.
- H2O + 1,2-dimyrsitoylphosphatidate(2-) => 1-tetradecanoyl-sn-glycerol 3-phosphate + hydron + tetradecanoate in the periplasm. Phospholipase A2 (phosphatidate, n-C14:0) (periplasm), encoded by JBPOLEAL_05253.
- 1-tetradecanoyl-sn-glycerol 3-phosphate + H2O => sn-glycerol 3-phosphate(2-) + hydron + tetradecanoate in the periplasm. Lysophospholipase L1 (2-acylglycerophosphotidate, n-C14:0) (periplasm), encoded by JBPOLEAL_04117.
- H2O + 1,2-dimyrsitoylphosphatidate(2-) => 2-tetradecanoyl-sn-glycerol 3-phosphate + tetradecanoate in the periplasm. Phospholipase A1 (phosphatidate, n-C14:0) (periplasm), encoded by JBPOLEAL_05253.
- 2 Phosphatidylglycerol (ditetradec-7-enoyl, n-C14:1) <=> Cardiolipin (tetratetradec-7-enoyl, n-C14:1) + glycerol in the periplasm. Cardiolipin synthase (periplasmic, n-C14:1), encoded by JBPOLEAL_02947 or JBPOLEAL_03797.
- Cardiolipin (tetratetradec-7-enoyl, n-C14:1) + H2O => 1,2-ditetradec-7-enoyl-sn-glycerol 3-phosphate + Phosphatidylglycerol (ditetradec-7-enoyl, n-C14:1) + hydron in the periplasm. Cardiolipin hydrolase (periplasm, n-C14:1), no gene assigned.
- 1,2-ditetradec-7-enoyl-sn-glycerol 3-phosphate + H2O => 1,2-di-(7Z-tetradecenoyl)-sn-glycerol + phosphate in the periplasm. Phosphatidate phosphatase (periplasmic, n-C14:1), encoded by JBPOLEAL_02849.
- 1,2-ditetradec-7-enoyl-sn-glycerol 3-phosphate + H2O => 1-tetradec-7-enoyl-sn-glycerol 3-phosphate + hydron + myristoleate in the periplasm. Phospholipase A2 (phosphatidate, n-C14:1) (periplasm), encoded by JBPOLEAL_05253.
- 1-tetradec-7-enoyl-sn-glycerol 3-phosphate + H2O => sn-glycerol 3-phosphate(2-) + hydron + myristoleate in the periplasm. Lysophospholipase L1 (2-acylglycerophosphotidate, n-C14:1) (periplasm), encoded by JBPOLEAL_04117.
- 1,2-ditetradec-7-enoyl-sn-glycerol 3-phosphate + H2O => 2-tetradec-7-enoyl-sn-glycerol 3-phosphate + myristoleate in the periplasm. Phospholipase A1 (phosphatidate, n-C14:1) (periplasm), encoded by JBPOLEAL_05253.
- Phosphatidylglycerol (ditetradec-7-enoyl, n-C14:1) + H2O => 2-Acyl-sn-glycero-3-phosphoglycerol (n-C14:1) + hydron + myristoleate in the periplasm. Phospholipase A1 (phosphatidylglycerol, n-C14:1) (periplasm), encoded by JBPOLEAL_05253.
- Phosphatidylglycerol (ditetradec-7-enoyl, n-C14:1) + H2O => 1-Acyl-sn-glycero-3-phosphoglycerol (n-C14:1) + hydron + myristoleate in the periplasm. Phospholipase A2 (phosphatidylglycerol, n-C14:1) (periplasm), encoded by JBPOLEAL_05253.
- 1-Acyl-sn-glycero-3-phosphoglycerol (n-C14:1) + H2O => sn-glycero-3-phosphoglycerol(1-) + hydron + myristoleate in the periplasm. Lysophospholipase L1 (2-acylglycerophosphoglycerol, n-C14:1) (periplasm), encoded by JBPOLEAL_04117.
- Phosphatidylglycerophosphate (ditetradec-7-enoyl, n-C14:1) + H2O => Phosphatidylglycerol (ditetradec-7-enoyl, n-C14:1) + phosphate in the periplasm. Phosphatidylglycerol phosphate phosphatase (periplasm, n-C14:1), encoded by JBPOLEAL_04203 or JBPOLEAL_02849.
- Phosphatidylglycerophosphate (dihexadecanoyl, n-C16:0) + H2O => Phosphatidylglycerol (dihexadecanoyl, n-C16:0) + phosphate in the periplasm. Phosphatidylglycerol phosphate phosphatase (periplasm, n-C16:0), encoded by JBPOLEAL_04203 or JBPOLEAL_02849.
- Phosphatidylglycerophosphate (dioctadecanoyl, n-C18:0) + H2O => Phosphatidylglycerol (dioctadecanoyl, n-C18:0) + phosphate in the periplasm. Phosphatidylglycerol phosphate phosphatase (periplasm, n-C18:0), encoded by JBPOLEAL_04203 or JBPOLEAL_02849.
- H2O + 1,2-distearoylphosphatidylethanolamine zwitterion => 2-octadecanoyl-sn-glycero-3-phosphoethanolamine + hydron + octadecanoate in the periplasm. Phospholipase A1 (phosphatidylethanolamine, n-C18:0) (periplasm) (EC 3.1.1.32), encoded by JBPOLEAL_05253.
- 2-tetradec-7-enoyl-sn-glycerol 3-phosphate + H2O => sn-glycerol 3-phosphate(2-) + 2 hydron + myristoleate in the cytosol. Lysophospholipase L2 (2-acylglycerophosphotidate, n-C14:1), encoded by JBPOLEAL_05249.
- sn-glycero-3-phosphoserine(1-) + H2O => sn-glycerol 3-phosphate(2-) + hydron + L-serine in the cytosol. Glycerophosphodiester phosphodiesterase (Glycerophosphoserine) (EC 3.1.4.46), encoded by JBPOLEAL_00388.
- Phosphatidylethanolamine (ditetradec-7-enoyl, n-C14:1) + H2O => 1-Acyl-sn-glycero-3-phosphoethanolamine (n-C14:1) + hydron + myristoleate in the periplasm. Phospholipase A2 (phosphatidylethanolamine, n-C14:1) (periplasm), encoded by JBPOLEAL_05253.
- 1-Acyl-sn-glycero-3-phosphoethanolamine (n-C14:1) + H2O => glycerophosphatidylethanolamine + hydron + myristoleate in the periplasm. Lysophospholipase L1 (2-acylglycerophosphoethanolamine, n-C14:1) (periplasm), encoded by JBPOLEAL_04117.
- glycerophosphatidylethanolamine + H2O => ethanolaminium(1+) + sn-glycerol 3-phosphate(2-) + hydron in the periplasm. Glycerophosphodiester phosphodiesterase (Glycerophosphoethanolamine) (EC 3.1.4.2, 3.1.4.46), encoded by JBPOLEAL_01595.
- Phosphatidylethanolamine (dioctadec-11-enoyl, n-C18:1) + H2O => 1-Acyl-sn-glycero-3-phosphoethanolamine (n-C18:1) + hydron + oleate in the periplasm. Phospholipase A2 (phosphatidylethanolamine, n-C18:1) (periplasm), encoded by JBPOLEAL_05253.
- 1-Acyl-sn-glycero-3-phosphoethanolamine (n-C18:1) + H2O => glycerophosphatidylethanolamine + hydron + oleate in the periplasm. Lysophospholipase L1 (2-acylglycerophosphoethanolamine, n-C18:1) (periplasm), encoded by JBPOLEAL_04117.
- Phosphatidylethanolamine (ditetradecanoyl, n-C14:0) + H2O => 1-myristoyl-sn-glycero-3-phosphoethanolamine zwitterion + hydron + tetradecanoate in the periplasm. Phospholipase A2 (phosphatidylethanolamine, n-C14:0) (periplasm), encoded by JBPOLEAL_05253.
- 1-myristoyl-sn-glycero-3-phosphoethanolamine zwitterion + H2O => glycerophosphatidylethanolamine + hydron + tetradecanoate in the periplasm. Lysophospholipase L1 (2-acylglycerophosphoethanolamine, n-C14:0) (periplasm), encoded by JBPOLEAL_04117.
- H2O + 1,2-dihexadecanoyl-sn-glycero-3-phosphoethanolamine zwitterion => 1-hexadecanoyl-sn-glycero-3-phosphoethanolamine zwitterion + hydron + hexadecanoate in the periplasm. Phospholipase A2 (phosphatidylethanolamine, n-C16:0) (periplasm), encoded by JBPOLEAL_05253.
- 1-hexadecanoyl-sn-glycero-3-phosphoethanolamine zwitterion + H2O => glycerophosphatidylethanolamine + hydron + hexadecanoate in the periplasm. Lysophospholipase L1 (2-acylglycerophosphoethanolamine, n-C16:0) (periplasm), encoded by JBPOLEAL_04117.
- Phosphatidylglycerophosphate (didodecanoyl, n-C12:0) + H2O => Phosphatidylglycerol (didodecanoyl, n-C12:0) + phosphate in the periplasm. Phosphatidylglycerol phosphate phosphatase (periplasm, n-C14:0), encoded by JBPOLEAL_04203 or JBPOLEAL_02849.
- Phosphatidylglycerophosphate (dioctadec-11-enoyl, n-C18:1) + H2O => Phosphatidylglycerol (dioctadec-11-enoyl, n-C18:1) + phosphate in the periplasm. Phosphatidylglycerol phosphate phosphatase (periplasm, n-C18:1), encoded by JBPOLEAL_04203 or JBPOLEAL_02849.
- 2-hexadecanoyl-sn-glycero-3-phosphoethanolamine zwitterion + H2O => glycerophosphatidylethanolamine + hydron + hexadecanoate in the cytosol. Lysophospholipase L2 (2-acylglycerophosphoethanolamine, n-C16:0) (EC 3.1.1.5), encoded by JBPOLEAL_05249.
- 2-Acyl-sn-glycero-3-phosphoglycerol (n-C14:0) + H2O => sn-glycero-3-phosphoglycerol(1-) + hydron + tetradecanoate in the cytosol. Lysophospholipase L2 (2-acylglycerophosphoglycerol, n-C14:0), encoded by JBPOLEAL_05249.
- 2-Acyl-sn-glycero-3-phosphoglycerol (n-C16:0) + H2O => sn-glycero-3-phosphoglycerol(1-) + hydron + hexadecanoate in the cytosol. Lysophospholipase L2 (2-acylglycerophosphoglycerol, n-C16:0), encoded by JBPOLEAL_05249.
- 2-Acyl-sn-glycero-3-phosphoglycerol (n-C12:0) + H2O => dodecanoate + sn-glycero-3-phosphoglycerol(1-) + hydron in the cytosol. Lysophospholipase L2 (2-acylglycerophosphoglycerol, n-C12:0), encoded by JBPOLEAL_05249.
- Phosphatidylglycerophosphate (dihexadec-9-enoyl, n-C16:1) + H2O => Phosphatidylglycerol (dihexadec-9-enoyl, n-C16:1) + phosphate in the periplasm. Phosphatidylglycerol phosphate phosphatase (periplasm, n-C16:1), encoded by JBPOLEAL_04203 or JBPOLEAL_02849.
- Phosphatidylethanolamine (ditetradec-7-enoyl, n-C14:1) + H2O => 2-Acyl-sn-glycero-3-phosphoethanolamine (n-C14:1) + hydron + myristoleate in the periplasm. Phospholipase A1 (phosphatidylethanolamine, n-C14:1) (periplasm), encoded by JBPOLEAL_05253.
- 2-Acyl-sn-glycero-3-phosphoethanolamine (n-C12:0) + H2O => dodecanoate + glycerophosphatidylethanolamine + hydron in the cytosol. Lysophospholipase L2 (2-acylglycerophosphoethanolamine, n-C12:0), encoded by JBPOLEAL_05249.
- Phosphatidylethanolamine (didodecanoyl, n-C12:0) + H2O => PE(12:0/0:0) + dodecanoate + hydron in the periplasm. Phospholipase A2 (phosphatidylethanolamine, n-C12:0) (periplasm), encoded by JBPOLEAL_05253.
- PE(12:0/0:0) + H2O => dodecanoate + glycerophosphatidylethanolamine + hydron in the periplasm. Lysophospholipase L1 (2-acylglycerophosphoethanolamine, n-C12:0) (periplasm), encoded by JBPOLEAL_04117.
- 2-dodecanoyl-sn-glycerol 3-phosphate + H2O => dodecanoate + sn-glycerol 3-phosphate(2-) + 2 hydron in the cytosol. Lysophospholipase L2 (2-acylglycerophosphotidate, n-C12:0), encoded by JBPOLEAL_05249.
- Phosphatidylethanolamine (dihexadec-9enoyl, n-C16:1) + H2O => 1-Acyl-sn-glycero-3-phosphoethanolamine (n-C16:1) + hydron + palmitoleate in the periplasm. Phospholipase A2 (phosphatidylethanolamine, n-C16:1) (periplasm), encoded by JBPOLEAL_05253.
- 1-Acyl-sn-glycero-3-phosphoethanolamine (n-C16:1) + H2O => glycerophosphatidylethanolamine + hydron + palmitoleate in the periplasm. Lysophospholipase L1 (2-acylglycerophosphoethanolamine, n-C16:1) (periplasm), encoded by JBPOLEAL_04117.
- H2O + 1,2-distearoylphosphatidylethanolamine zwitterion => 1-stearoyl-sn-glycero-3-phosphoethanolamine + hydron + octadecanoate in the periplasm. Phospholipase A2 (phosphatidylethanolamine, n-C18:0) (periplasm), encoded by JBPOLEAL_05253.
- 1-stearoyl-sn-glycero-3-phosphoethanolamine + H2O => glycerophosphatidylethanolamine + hydron + octadecanoate in the periplasm. Lysophospholipase L1 (2-acylglycerophosphoethanolamine, n-C18:0) (periplasm), encoded by JBPOLEAL_04117.
- 2-tetradecanoyl-sn-glycerol 3-phosphate + H2O => sn-glycerol 3-phosphate(2-) + 2 hydron + tetradecanoate in the cytosol. Lysophospholipase L2 (2-acylglycerophosphotidate, n-C14:0), encoded by JBPOLEAL_05249.
- 2-hexadecanoyl-sn-glycerol 3-phosphate + H2O => sn-glycerol 3-phosphate(2-) + 2 hydron + hexadecanoate in the cytosol. Lysophospholipase L2 (2-acylglycerophosphotidate, n-C16:0), encoded by JBPOLEAL_05249.
- 2-hexadec-9-enoyl-sn-glycerol 3-phosphate + H2O => sn-glycerol 3-phosphate(2-) + 2 hydron + palmitoleate in the cytosol. Lysophospholipase L2 (2-acylglycerophosphotidate, n-C16:1), encoded by JBPOLEAL_05249.
- 2-octadecanoyl-sn-glycerol 3-phosphate + H2O => sn-glycerol 3-phosphate(2-) + 2 hydron + octadecanoate in the cytosol. Lysophospholipase L2 (2-acylglycerophosphotidate, n-C18:0), encoded by JBPOLEAL_05249.
- 2-octadec-11-enoyl-sn-glycerol 3-phosphate + H2O => sn-glycerol 3-phosphate(2-) + 2 hydron + oleate in the cytosol. Lysophospholipase L2 (2-acylglycerophosphotidate, n-C18:1), encoded by JBPOLEAL_05249.

Subsystem: Glycerophospholipid Metabolism